A KEGG organism pathway
Organism: Pseudarthrobacter oxydans (Prokaryotes > Bacteria > Actinomycetota > Pseudarthrobacter) (part 3 of 3)
The steps and any description are KEGG's general ones. This genome's genes are matched to them by orthology.

[Further reactions]
sn-Glycerol 3-phosphate <=> Glycerone phosphate. sn-Glycerol 3-phosphate + NADP+ <=> Glycerone phosphate + NADPH + H+ (R00844, EC 1.1.1.94). Catalysed by glycerol-3-phosphate dehydrogenase (NAD(P)+): SMD14_12190.
sn-Glycerol 3-phosphate <=> Glycerone phosphate. sn-Glycerol 3-phosphate + FAD <=> Glycerone phosphate + FADH2 (R00848, EC 1.1.5.3). Catalysed by glycerol-3-phosphate dehydrogenase: glpD (SMD14_05050), SMD14_05065, SMD14_10565, SMD14_14000.
D-Ribulose 5-phosphate <=> D-Xylulose 5-phosphate (R01529, EC 5.1.3.1). Catalysed by ribulose-phosphate 3-epimerase: rpe (SMD14_08545).
2-Polyprenyl-6-methoxy-1,4-benzoquinone <=> 2-Polyprenyl-3-methyl-6-methoxy-1,4-benzoquinone. 2-Polyprenyl-6-methoxy-1,4-benzoquinone + S-Adenosyl-L-methionine <=> 2-Polyprenyl-3-methyl-6-methoxy-1,4-benzoquinone + S-Adenosyl-L-homocysteine (R08774). Catalysed by demethylmenaquinone methyltransferase / 2-methoxy-6-polyprenyl-1,4-benzoquinol methylase: SMD14_15250.
D-Fructose 6-phosphate <=> D-Fructose 1,6-bisphosphate. ATP + D-Fructose 6-phosphate <=> ADP + D-Fructose 1,6-bisphosphate (R00756, EC 2.7.1.11). Catalysed by ATP-dependent phosphofructokinase / diphosphate-dependent phosphofructokinase: SMD14_05255, SMD14_11120, SMD14_14660.
D-Fructose 1,6-bisphosphate <=> Glycerone phosphate + D-Glyceraldehyde 3-phosphate (R01068, EC 4.1.2.13). Catalysed by fructose-bisphosphate aldolase, class II: fbaA (SMD14_02795), SMD14_05000, SMD14_05235.
D-Glyceraldehyde 3-phosphate <=> Glycerone phosphate (R01015, EC 5.3.1.1). Catalysed by triosephosphate isomerase (TIM): tpiA (SMD14_09790), SMD14_10660.
D-Glyceraldehyde 3-phosphate <=> 3-Phospho-D-glyceroyl phosphate. D-Glyceraldehyde 3-phosphate + Orthophosphate + NAD+ <=> 3-Phospho-D-glyceroyl phosphate + NADH + H+ (R01061, EC 1.2.1.12). Catalysed by glyceraldehyde 3-phosphate dehydrogenase (phosphorylating): gap (SMD14_09780), SMD14_11885.
D-Glyceraldehyde 3-phosphate + D-Fructose 6-phosphate <=> D-Erythrose 4-phosphate + D-Xylulose 5-phosphate. D-Fructose 6-phosphate + D-Glyceraldehyde 3-phosphate <=> D-Erythrose 4-phosphate + D-Xylulose 5-phosphate (R01067, EC 2.2.1.1). Catalysed by transketolase: SMD14_01850, SMD14_01855, tkt (SMD14_09830).
D-Glyceraldehyde 3-phosphate + Sedoheptulose 7-phosphate <=> D-Xylulose 5-phosphate + D-Ribose 5-phosphate. Sedoheptulose 7-phosphate + D-Glyceraldehyde 3-phosphate <=> D-Ribose 5-phosphate + D-Xylulose 5-phosphate (R01641, EC 2.2.1.1). Catalysed by transketolase: SMD14_01850, SMD14_01855, tkt.
D-Ribose 5-phosphate <=> 5-Phospho-alpha-D-ribose 1-diphosphate. ATP + D-Ribose 5-phosphate <=> AMP + 5-Phospho-alpha-D-ribose 1-diphosphate (R01049, EC 2.7.6.1). Catalysed by ribose-phosphate pyrophosphokinase: SMD14_06500.
D-Ribose 5-phosphate <=> D-Ribulose 5-phosphate (R01056, EC 5.3.1.6). Catalysed by ribose 5-phosphate isomerase B: SMD14_01880, SMD14_10680, SMD14_11735.
D-Glyceraldehyde 3-phosphate + Sedoheptulose 7-phosphate <=> D-Erythrose 4-phosphate + D-Fructose 6-phosphate. Sedoheptulose 7-phosphate + D-Glyceraldehyde 3-phosphate <=> D-Erythrose 4-phosphate + D-Fructose 6-phosphate (R08575, EC 2.2.1.2). Catalysed by transaldolase: tal (SMD14_09825).
D-Fructose 6-phosphate <=> D-Fructose 1,6-bisphosphate. D-Fructose 1,6-bisphosphate + H2O <=> D-Fructose 6-phosphate + Orthophosphate (R00762, EC 3.1.3.11). Catalysed by fructose-1,6-bisphosphatase II: glpX (SMD14_06330).
D-Fructose 6-phosphate <=> D-Fructose 1,6-bisphosphate. Diphosphate + D-Fructose 6-phosphate <=> Orthophosphate + D-Fructose 1,6-bisphosphate (R00764, EC 2.7.1.90). Catalysed by ATP-dependent phosphofructokinase / diphosphate-dependent phosphofructokinase: SMD14_05255, SMD14_11120, SMD14_14660.
L-2-Aminoadipate <=> 2-Oxoadipate. L-2-Aminoadipate + 2-Oxoglutarate <=> 2-Oxoadipate + L-Glutamate (R01939, EC 2.6.1.39). Catalysed by 2-aminoadipate transaminase: SMD14_00255, SMD14_19590.
2-Oxoadipate <=> Glutaryl-CoA. 2-Oxoadipate + CoA + NAD+ <=> Glutaryl-CoA + CO2 + NADH + H+ (R01933, EC 1.2.1.-). Catalysed by dihydrolipoyl dehydrogenase: lpdA.
Glutaryl-CoA <=> Crotonoyl-CoA. Glutaryl-CoA + Electron-transferring flavoprotein <=> Crotonoyl-CoA + Reduced electron-transferring flavoprotein + CO2 (R02488, EC 1.3.8.6). Catalysed by glutaryl-CoA dehydrogenase: SMD14_02700, SMD14_03210, SMD14_05425, SMD14_07055, SMD14_17775, SMD14_17795.
Deacetylcephalosporin C <=> Cephalosporin C. Cephalosporin C + H2O <=> Deacetylcephalosporin C + Acetate (R03062, EC 3.1.1.41). Catalysed by cephalosporin-C deacetylase: SMD14_16465.
Indole <=> L-Tryptophan. L-Serine + Indole <=> L-Tryptophan + H2O (R00674, EC 4.2.1.20). Catalysed by tryptophan synthase alpha chain: trpA; tryptophan synthase beta chain: trpB.
Urea <=> Urea-1-carboxylate. ATP + Urea + HCO3- <=> ADP + Orthophosphate + Urea-1-carboxylate (R00774, EC 6.3.4.6). Catalysed by urea/guanidine carboxylase: uca (SMD14_01560).
Urea-1-carboxylate <=> CO2. Urea-1-carboxylate + H2O <=> 2 CO2 + 2 Ammonia (R00005, EC 3.5.1.54). Catalysed by allophanate hydrolase: atzF (SMD14_01565).
Agmatine <=> N-Carbamoylputrescine. Agmatine + H2O <=> N-Carbamoylputrescine + Ammonia (R01416, EC 3.5.3.12). Catalysed by agmatine deiminase: SMD14_00580.
Propanoyl-CoA <=> (S)-Methylmalonyl-CoA. ATP + Propanoyl-CoA + HCO3- <=> ADP + Orthophosphate + (S)-Methylmalonyl-CoA (R01859, EC 6.4.1.3). Catalysed by acetyl-CoA/propionyl-CoA/long-chain acyl-CoA carboxylase, biotin carboxylase, biotin carboxyl carrier protein: SMD14_01090, SMD14_06670; propionyl-CoA/long-chain acyl-CoA carboxylase carboxyl transferase subunit: SMD14_06710; acyl-CoA carboxylase epsilon subunit: SMD14_06705.
Prephenate <=> 3-(4-Hydroxyphenyl)pyruvate. Prephenate + NAD+ <=> 3-(4-Hydroxyphenyl)pyruvate + CO2 + NADH + H+ (R01728, EC 1.3.1.12). Catalysed by prephenate dehydrogenase: SMD14_07860.
Isocitrate <=> Oxalosuccinate. Isocitrate + NADP+ <=> Oxalosuccinate + NADPH + H+ (R01899, EC 1.1.1.42). Catalysed by isocitrate dehydrogenase: SMD14_05855.
Oxalosuccinate <=> 2-Oxoglutarate. Oxalosuccinate <=> 2-Oxoglutarate + CO2 (R00268, EC 1.1.1.42). Catalysed by isocitrate dehydrogenase: SMD14_05855.
(S)-Malate <=> Oxaloacetate. (S)-Malate + Quinone <=> Oxaloacetate + Hydroquinone (R00361, EC 1.1.5.4). Catalysed by malate dehydrogenase (quinone): SMD14_12370.
(S)-Malate <=> Fumarate. (S)-Malate <=> Fumarate + H2O (R01082, EC 4.2.1.2). Catalysed by fumarate hydratase, class I: SMD14_09310; fumarate hydratase, class II: SMD14_06315.
D-Glucose 1-phosphate <=> alpha-D-Glucose 6-phosphate (R00959, EC 5.4.2.2). Catalysed by phosphoglucomutase: pgm (SMD14_01275).
alpha-D-Glucose 6-phosphate <=> beta-D-Glucose 6-phosphate (R02739, EC 5.3.1.9). Catalysed by glucose-6-phosphate isomerase: SMD14_09820.
beta-D-Glucose 6-phosphate <=> D-Glucono-1,5-lactone 6-phosphate. beta-D-Glucose 6-phosphate + NADP+ <=> D-Glucono-1,5-lactone 6-phosphate + NADPH + H+ (R02736, EC 1.1.1.363, 1.1.1.49). Catalysed by glucose-6-phosphate 1-dehydrogenase: zwf (SMD14_09815), SMD14_12095.
D-Glucono-1,5-lactone 6-phosphate <=> 6-Phospho-D-gluconate. D-Glucono-1,5-lactone 6-phosphate + H2O <=> 6-Phospho-D-gluconate (R02035, EC 3.1.1.31). Catalysed by 6-phosphogluconolactonase: pgl (SMD14_09805).
6-Phospho-D-gluconate <=> D-Ribulose 5-phosphate. 6-Phospho-D-gluconate + NADP+ <=> D-Ribulose 5-phosphate + CO2 + NADPH + H+ (R01528, EC 1.1.1.44). Catalysed by 6-phosphogluconate dehydrogenase: gnd (SMD14_00015), gndA (SMD14_11930).
6-Phospho-D-gluconate <=> D-Ribulose 5-phosphate. 6-Phospho-D-gluconate + NAD+ <=> D-Ribulose 5-phosphate + CO2 + NADH + H+ (R10221, EC 1.1.1.343). Catalysed by 6-phosphogluconate dehydrogenase: gnd, gndA.
beta-D-Glucose 6-phosphate <=> D-Glucono-1,5-lactone 6-phosphate. beta-D-Glucose 6-phosphate + NAD+ <=> D-Glucono-1,5-lactone 6-phosphate + NADH + H+ (R10907, EC 1.1.1.363). Catalysed by glucose-6-phosphate 1-dehydrogenase: zwf, SMD14_12095.
alpha-D-Glucose 6-phosphate <=> beta-D-Fructose 6-phosphate (R02740, EC 5.3.1.9). Catalysed by glucose-6-phosphate isomerase: SMD14_09820.
alpha-D-Glucose 6-phosphate <=> D-Fructose 6-phosphate (R13199, EC 5.3.1.9). Catalysed by glucose-6-phosphate isomerase: SMD14_09820.
D-Glucose 1-phosphate <=> D-Glucose 6-phosphate (R08639, EC 5.4.2.2). Catalysed by phosphoglucomutase: pgm.
D-Glucose 6-phosphate <=> D-Glucose. ATP + D-Glucose <=> ADP + D-Glucose 6-phosphate (R00299, EC 2.7.1.2). Catalysed by glucokinase: SMD14_07935.
D-Glucono-1,5-lactone <=> D-Gluconic acid. D-Glucono-1,5-lactone + H2O <=> D-Gluconic acid (R01519, EC 3.1.1.17). Catalysed by gluconolactonase: SMD14_09530.
D-Gluconic acid <=> 6-Phospho-D-gluconate. ATP + D-Gluconic acid <=> ADP + 6-Phospho-D-gluconate (R01737, EC 2.7.1.12). Catalysed by gluconokinase: SMD14_05700.
D-Glucose 6-phosphate <=> D-Fructose 6-phosphate (R00771, EC 5.3.1.9). Catalysed by glucose-6-phosphate isomerase: SMD14_09820.
D-Glucose 6-phosphate <=> 1D-myo-Inositol 3-phosphate (R07324, EC 5.5.1.4). Catalysed by myo-inositol-1-phosphate synthase: SMD14_14165.
1D-myo-Inositol 3-phosphate <=> myo-Inositol. 1D-myo-Inositol 3-phosphate + H2O <=> myo-Inositol + Orthophosphate (R01187, EC 3.1.3.25). Catalysed by myo-inositol-1(or 4)-monophosphatase: SMD14_04175, SMD14_06800.
myo-Inositol <=> 2,4,6/3,5-Pentahydroxycyclohexanone. myo-Inositol + NAD+ <=> 2,4,6/3,5-Pentahydroxycyclohexanone + NADH + H+ (R01183, EC 1.1.1.18). Catalysed by myo-inositol 2-dehydrogenase / D-chiro-inositol 1-dehydrogenase: SMD14_04245, SMD14_04290, SMD14_04300, SMD14_04310.
Starch <=> D-Glucose 1-phosphate. Starch + Orthophosphate <=> Amylose + D-Glucose 1-phosphate (R02111, EC 2.4.1.1). Catalysed by glycogen phosphorylase: glgP (SMD14_03805); 4-alpha-glucanotransferase: malQ (SMD14_02025).
Starch <=> Maltose + Dextrin. Starch <=> Dextrin + Maltose (R02112, EC 3.2.1.1). Catalysed by maltose alpha-D-glucosyltransferase / alpha-amylase: treS (SMD14_03815).
Maltodextrin <=> Maltose. Maltodextrin + H2O <=> Maltose (R11262, EC 3.2.1.1). Catalysed by maltose alpha-D-glucosyltransferase / alpha-amylase: treS.
L-Homoserine <=> O-Succinyl-L-homoserine. Succinyl-CoA + L-Homoserine <=> CoA + O-Succinyl-L-homoserine (R01777, EC 2.3.1.46). Catalysed by homoserine O-acetyltransferase/O-succinyltransferase: SMD14_06900.
O-Succinyl-L-homoserine <=> Succinate + L-Cystathionine. O-Succinyl-L-homoserine + L-Cysteine <=> L-Cystathionine + Succinate (R03260, EC 2.5.1.48). Catalysed by cystathionine gamma-synthase: SMD14_03720, SMD14_14880.
Succinate <=> Succinyl-CoA. ATP + Succinate + CoA <=> ADP + Orthophosphate + Succinyl-CoA (R00405, EC 6.2.1.5). Catalysed by succinyl-CoA synthetase alpha subunit: sucD (SMD14_04200); succinyl-CoA synthetase beta subunit: sucC (SMD14_04195).
Succinate <=> Fumarate. Quinone + Succinate <=> Hydroquinone + Fumarate (R02164, EC 1.3.5.1). Catalysed by succinate dehydrogenase flavoprotein subunit: sdhA (SMD14_06010); succinate dehydrogenase iron-sulfur subunit: SMD14_06005; succinate dehydrogenase cytochrome b subunit: sdhC (SMD14_06020); succinate dehydrogenase membrane anchor subunit: SMD14_06015.
L-Threonine <=> Glycine. L-Threonine <=> Glycine + Acetaldehyde (R00751, EC 4.1.2.48). Catalysed by threonine aldolase: SMD14_08440.
L-Threonine <=> 2-Oxobutanoate. L-Threonine <=> 2-Oxobutanoate + Ammonia (R00996, EC 4.3.1.19). Catalysed by threonine dehydratase: ilvA, SMD14_18140.
beta-Citronellol <=> (R)-(+)-Citronellal. beta-Citronellol + NAD+ <=> (R)-(+)-Citronellal + NADH + H+ (R10125, EC 1.1.1.-). Catalysed by citronellol/citronellal dehydrogenase: SMD14_06715.
Fe-coproporphyrin III <=> Coproporphyrin III. Fe-coproporphyrin III + 2 H+ <=> Coproporphyrin III + Fe2+ (R11329, EC 4.99.1.9). Catalysed by protoporphyrin/coproporphyrin ferrochelatase: SMD14_13545.
Aminofructose 6-phosphate <=> Iminoerythrose 4-phosphate. Aminofructose 6-phosphate + D-Ribose 5-phosphate <=> Iminoerythrose 4-phosphate + Sedoheptulose 7-phosphate (R06590, EC 2.2.1.1). Catalysed by transketolase: SMD14_01850, SMD14_01855, tkt.
AMP <=> ADP. ATP + AMP <=> 2 ADP (R00127, EC 2.7.4.3). Catalysed by adenylate kinase: SMD14_14425, SMD14_17140.
IMP <=> 1-(5'-Phosphoribosyl)-5-formamido-4-imidazolecarboxamide. IMP + H2O <=> 1-(5'-Phosphoribosyl)-5-formamido-4-imidazolecarboxamide (R01127, EC 3.5.4.10). Catalysed by phosphoribosylaminoimidazolecarboxamide formyltransferase / IMP cyclohydrolase: purH (SMD14_05840).
IMP <=> Xanthosine 5'-phosphate. IMP + NAD+ + H2O <=> Xanthosine 5'-phosphate + NADH + H+ (R01130, EC 1.1.1.205). Catalysed by IMP dehydrogenase: SMD14_14005, guaB (SMD14_14030).
Xanthosine 5'-phosphate <=> Xanthine. Xanthosine 5'-phosphate + Diphosphate <=> Xanthine + 5-Phospho-alpha-D-ribose 1-diphosphate (R02142, EC 2.4.2.8). Catalysed by hypoxanthine phosphoribosyltransferase: hpt (SMD14_01415).
Xanthosine 5'-phosphate <=> Xanthosine. Xanthosine 5'-phosphate + H2O <=> Xanthosine + Orthophosphate (R02719, EC 3.1.3.5). Catalysed by 5'-nucleotidase: SMD14_02785.
Xanthosine <=> Xanthine. Xanthosine + H2O <=> Xanthine + D-Ribose (R02143, EC 3.2.2.1). Catalysed by purine nucleosidase: SMD14_08400.
Xanthosine <=> Xanthine. Xanthosine + Orthophosphate <=> Xanthine + alpha-D-Ribose 1-phosphate (R02297, EC 2.4.2.1). Catalysed by purine-nucleoside phosphorylase: SMD14_06600.
Sulfate <=> Adenylyl sulfate. ATP + Sulfate <=> Diphosphate + Adenylyl sulfate (R00529, EC 2.7.7.4). Catalysed by sulfate adenylyltransferase subunit 1: SMD14_15195; sulfate adenylyltransferase subunit 2: cysD (SMD14_15200).
N-Acetylornithine <=> L-Ornithine. N-Acetylornithine + H2O <=> Acetate + L-Ornithine (R00669, EC 3.5.1.16). Catalysed by acetylornithine deacetylase: SMD14_00250, SMD14_01000.
(S)-Lactate <=> Pyruvate. (S)-Lactate + NAD+ <=> Pyruvate + NADH + H+ (R00703, EC 1.1.1.27). Catalysed by L-lactate dehydrogenase: SMD14_19410.
Ethanol <=> Acetaldehyde. Ethanol + NADP+ <=> Acetaldehyde + NADPH + H+ (R00746, EC 1.1.1.2). Catalysed by alcohol dehydrogenase (NADP+): SMD14_12775, SMD14_17285.
Ethanol <=> Acetaldehyde. Ethanol + NAD+ <=> Acetaldehyde + NADH + H+ (R00754, EC 1.1.1.1). Catalysed by alcohol dehydrogenase, propanol-preferring: SMD14_11110, adhP (SMD14_15060).
5-Phosphoribosylamine <=> 5-Phospho-alpha-D-ribose 1-diphosphate. 5-Phosphoribosylamine + Diphosphate + L-Glutamate <=> L-Glutamine + 5-Phospho-alpha-D-ribose 1-diphosphate + H2O (R01072, EC 2.4.2.14). Catalysed by amidophosphoribosyltransferase: purF (SMD14_18315).
L-Leucine <=> 4-Methyl-2-oxopentanoate. L-Leucine + 2-Oxoglutarate <=> 4-Methyl-2-oxopentanoate + L-Glutamate (R01090, EC 2.6.1.42). Catalysed by branched-chain amino acid aminotransferase: SMD14_12275.
Butanoyl-CoA <=> Crotonoyl-CoA. Butanoyl-CoA + FAD <=> FADH2 + Crotonoyl-CoA (R01175, EC 1.3.3.6, 1.3.8.7). Catalysed by acyl-CoA oxidase: SMD14_10050; acyl-CoA dehydrogenase: SMD14_09315.
alpha-D-Glucose <=> beta-D-Glucose (R01602, EC 5.1.3.3). Catalysed by aldose 1-epimerase: SMD14_06180, SMD14_11840.
beta-D-Glucose <=> beta-D-Glucose 6-phosphate. ATP + beta-D-Glucose <=> ADP + beta-D-Glucose 6-phosphate (R01600, EC 2.7.1.2). Catalysed by glucokinase: SMD14_07935.
beta-D-Glucose <=> beta-D-Glucose 6-phosphate. Polyphosphate + beta-D-Glucose <=> Polyphosphate + beta-D-Glucose 6-phosphate (R02187, EC 2.7.1.63). Catalysed by polyphosphate glucokinase: SMD14_08125, SMD14_19145.
Apo-[acyl-carrier protein] <=> Acyl-carrier protein. CoA + Apo-[acyl-carrier protein] <=> Adenosine 3',5'-bisphosphate + Acyl-carrier protein (R01625, EC 2.7.8.7). Catalysed by holo-[acyl-carrier protein] synthase: SMD14_14195.
alpha-D-Glucose <=> alpha-D-Glucose 6-phosphate. ATP + alpha-D-Glucose <=> ADP + alpha-D-Glucose 6-phosphate (R01786, EC 2.7.1.2). Catalysed by glucokinase: SMD14_07935.
alpha-D-Glucose <=> alpha-D-Glucose 6-phosphate. Polyphosphate + alpha-D-Glucose <=> Polyphosphate + alpha-D-Glucose 6-phosphate (R02189, EC 2.7.1.63). Catalysed by polyphosphate glucokinase: SMD14_08125, SMD14_19145.
N-Acetylornithine <=> N-Acetyl-L-glutamate 5-semialdehyde. N-Acetylornithine + 2-Oxoglutarate <=> N-Acetyl-L-glutamate 5-semialdehyde + L-Glutamate (R02283, EC 2.6.1.11). Catalysed by acetylornithine/N-succinyldiaminopimelate aminotransferase: SMD14_07670.
Prunasin <=> Mandelonitrile. Prunasin + H2O <=> Mandelonitrile + D-Glucose (R02558, EC 3.2.1.21). Catalysed by beta-glucosidase: SMD14_15310; beta-glucosidase: SMD14_00620, SMD14_14535, SMD14_17095.
Long-chain alcohol <=> Wax ester. Long-chain acyl-CoA + Long-chain alcohol <=> CoA + Wax ester (R13459, EC 2.3.1.75). Catalysed by wax synthase / diacylglycerol O-acyltransferase: SMD14_17580.
Prunasin <=> Amygdalin. Prunasin + D-Glucose <=> Amygdalin + H2O (R02985, EC 3.2.1.21). Catalysed by beta-glucosidase: SMD14_15310; beta-glucosidase: SMD14_00620, SMD14_14535, SMD14_17095.
(S)-3-Hydroxybutanoyl-CoA <=> Crotonoyl-CoA. (S)-3-Hydroxybutanoyl-CoA <=> Crotonoyl-CoA + H2O (R03026, EC 4.2.1.17). Catalysed by enoyl-CoA hydratase: SMD14_00410, SMD14_02685.
(S)-2-Methylbutanoyl-CoA <=> 2-Methylbut-2-enoyl-CoA. (S)-2-Methylbutanoyl-CoA + Acceptor <=> 2-Methylbut-2-enoyl-CoA + Reduced acceptor (R03172, EC 1.3.8.5, 1.3.8.7). Catalysed by acyl-CoA dehydrogenase: SMD14_09315; short-chain 2-methylacyl-CoA dehydrogenase: SMD14_07165.
Links (S)-2-Methylbutanoyl-CoA and CoA. (S)-2-Methylbutanoyl-CoA + Enzyme N6-(dihydrolipoyl)lysine <=> CoA + [Dihydrolipoyllysine-residue (2-methylpropanoyl)transferase] S-(2-methylbutanoyl)dihydrolipoyllysine (R03174, EC 2.3.1.168). Catalysed by 2-oxoisovalerate dehydrogenase E2 component (dihydrolipoyl transacylase): SMD14_07145, SMD14_15580, SMD14_19610.
5-Phosphoribosylamine <=> 5'-Phosphoribosylglycinamide. ATP + 5-Phosphoribosylamine + Glycine <=> ADP + Orthophosphate + 5'-Phosphoribosylglycinamide (R04144, EC 6.3.4.13). Catalysed by phosphoribosylamine---glycine ligase: purD (SMD14_16930).
5'-Phosphoribosylglycinamide <=> 5'-Phosphoribosyl-N-formylglycinamide. 10-Formyltetrahydrofolate + 5'-Phosphoribosylglycinamide <=> Tetrahydrofolate + 5'-Phosphoribosyl-N-formylglycinamide (R04325, EC 2.1.2.2). Catalysed by phosphoribosylglycinamide formyltransferase 1: purN (SMD14_05825).
5'-Phosphoribosyl-N-formylglycinamide <=> 2-(Formamido)-N1-(5'-phosphoribosyl)acetamidine. ATP + 5'-Phosphoribosyl-N-formylglycinamide + L-Glutamine + H2O <=> ADP + Orthophosphate + 2-(Formamido)-N1-(5'-phosphoribosyl)acetamidine + L-Glutamate (R04463, EC 6.3.5.3). Catalysed by phosphoribosylformylglycinamidine synthase subunit PurS: purS (SMD14_02880); phosphoribosylformylglycinamidine synthase subunit PurQ / glutaminase: purQ; phosphoribosylformylglycinamidine synthase subunit PurL: purL (SMD14_02870).
2-(Formamido)-N1-(5'-phosphoribosyl)acetamidine <=> Aminoimidazole ribotide. ATP + 2-(Formamido)-N1-(5'-phosphoribosyl)acetamidine <=> ADP + Orthophosphate + Aminoimidazole ribotide (R04208, EC 6.3.3.1). Catalysed by phosphoribosylformylglycinamidine cyclo-ligase: purM (SMD14_18320).
Aminoimidazole ribotide <=> 5-Carboxyamino-1-(5-phospho-D-ribosyl)imidazole. ATP + Aminoimidazole ribotide + HCO3- <=> ADP + Orthophosphate + 5-Carboxyamino-1-(5-phospho-D-ribosyl)imidazole (R07404, EC 6.3.4.18). Catalysed by 5-(carboxyamino)imidazole ribonucleotide synthase: SMD14_06355.
5-Carboxyamino-1-(5-phospho-D-ribosyl)imidazole <=> 1-(5-Phospho-D-ribosyl)-5-amino-4-imidazolecarboxylate (R07405, EC 5.4.99.18). Catalysed by 5-(carboxyamino)imidazole ribonucleotide mutase: purE (SMD14_06350).
1-(5-Phospho-D-ribosyl)-5-amino-4-imidazolecarboxylate <=> 1-(5'-Phosphoribosyl)-5-amino-4-(N-succinocarboxamide)-imidazole. ATP + 1-(5-Phospho-D-ribosyl)-5-amino-4-imidazolecarboxylate + L-Aspartate <=> ADP + Orthophosphate + 1-(5'-Phosphoribosyl)-5-amino-4-(N-succinocarboxamide)-imidazole (R04591, EC 6.3.2.6). Catalysed by phosphoribosylaminoimidazole-succinocarboxamide synthase: SMD14_16925.
1-(5'-Phosphoribosyl)-5-amino-4-(N-succinocarboxamide)-imidazole <=> 1-(5'-Phosphoribosyl)-5-amino-4-imidazolecarboxamide. 1-(5'-Phosphoribosyl)-5-amino-4-(N-succinocarboxamide)-imidazole <=> Fumarate + 1-(5'-Phosphoribosyl)-5-amino-4-imidazolecarboxamide (R04559, EC 4.3.2.2). Catalysed by adenylosuccinate lyase: purB (SMD14_19645).
1-(5'-Phosphoribosyl)-5-amino-4-imidazolecarboxamide <=> 1-(5'-Phosphoribosyl)-5-formamido-4-imidazolecarboxamide. 10-Formyltetrahydrofolate + 1-(5'-Phosphoribosyl)-5-amino-4-imidazolecarboxamide <=> Tetrahydrofolate + 1-(5'-Phosphoribosyl)-5-formamido-4-imidazolecarboxamide (R04560, EC 2.1.2.3). Catalysed by phosphoribosylaminoimidazolecarboxamide formyltransferase / IMP cyclohydrolase: purH.
(2S,3S)-3-Hydroxy-2-methylbutanoyl-CoA <=> 2-Methylbut-2-enoyl-CoA. (2S,3S)-3-Hydroxy-2-methylbutanoyl-CoA <=> 2-Methylbut-2-enoyl-CoA + H2O (R04204, EC 4.2.1.17). Catalysed by enoyl-CoA hydratase: SMD14_00410, SMD14_02685.
2-Octaprenyl-6-methoxy-1,4-benzoquinone <=> 2-Octaprenyl-3-methyl-6-methoxy-1,4-benzoquinone. 2-Octaprenyl-6-methoxy-1,4-benzoquinone + S-Adenosyl-L-methionine <=> 2-Octaprenyl-3-methyl-6-methoxy-1,4-benzoquinone + S-Adenosyl-L-homocysteine (R04990). Catalysed by demethylmenaquinone methyltransferase / 2-methoxy-6-polyprenyl-1,4-benzoquinol methylase: SMD14_15250.
Very-long-chain acyl-CoA <=> Very-long-chain alpha-carboxyacyl-CoA. ATP + Very-long-chain acyl-CoA + HCO3- <=> ADP + Orthophosphate + Very-long-chain alpha-carboxyacyl-CoA (R13256, EC 6.4.1.-). Catalysed by acetyl-CoA/propionyl-CoA/long-chain acyl-CoA carboxylase, biotin carboxylase, biotin carboxyl carrier protein: SMD14_01090, SMD14_06670; propionyl-CoA/long-chain acyl-CoA carboxylase carboxyl transferase subunit: SMD14_06710; acyl-CoA carboxylase epsilon subunit: SMD14_06705.
UDP-glucose <=> D-Glucose 1-phosphate. UTP + D-Glucose 1-phosphate <=> Diphosphate + UDP-glucose (R00289, EC 2.7.7.9). Catalysed by UTP--glucose-1-phosphate uridylyltransferase: galU (SMD14_13955), galU (SMD14_15790).
D-Fructose <=> D-Fructose 6-phosphate. ATP + D-Fructose <=> ADP + D-Fructose 6-phosphate (R00760, EC 2.7.1.4). Catalysed by fructokinase: SMD14_00890, SMD14_04690, SMD14_09170, SMD14_09395, SMD14_17610.
Sucrose <=> D-Fructose. Sucrose + H2O <=> D-Fructose + D-Glucose (R00801, EC 3.2.1.20, 3.2.1.26). Catalysed by alpha-glucosidase: SMD14_01500, SMD14_01520, SMD14_02630, SMD14_14805, SMD14_19140; beta-fructofuranosidase: SMD14_01040, SMD14_09135.
UDP-glucose <=> alpha,alpha'-Trehalose 6-phosphate. UDP-glucose + alpha-D-Glucose 6-phosphate <=> UDP + alpha,alpha'-Trehalose 6-phosphate (R02737, EC 2.4.1.15). Catalysed by trehalose 6-phosphate synthase: SMD14_03865.
alpha,alpha'-Trehalose 6-phosphate <=> alpha,alpha-Trehalose. alpha,alpha'-Trehalose 6-phosphate + H2O <=> alpha,alpha-Trehalose + Orthophosphate (R02778, EC 3.1.3.12). Catalysed by trehalose 6-phosphate phosphatase: otsB (SMD14_03860).
(S)-3-Methyl-2-oxopentanoic acid + Enzyme N6-(lipoyl)lysine <=> [Dihydrolipoyllysine-residue (2-methylpropanoyl)transferase] S-(2-methylbutanoyl)dihydrolipoyllysine + CO2 (R04225, EC 1.2.4.4). Catalysed by 2-oxoisovalerate dehydrogenase E1 component subunit alpha: pdhA (SMD14_07135), SMD14_15590, pdhA (SMD14_19620); 2-oxoisovalerate dehydrogenase E1 component subunit beta: SMD14_07140, SMD14_15585, SMD14_19615; 2-oxoisovalerate dehydrogenase E1 component: SMD14_08845.
Enzyme N6-(dihydrolipoyl)lysine + NAD+ <=> Enzyme N6-(lipoyl)lysine + NADH + H+ (R07618, EC 1.8.1.4). Catalysed by dihydrolipoyl dehydrogenase: lpdA.

Name of this pathway: Biosynthesis of secondary metabolites - Pseudarthrobacter oxydans
KEGG pathway pok01110

[Modules complete in this genome]
Valine/isoleucine biosynthesis, pyruvate => valine / 2-oxobutanoate => isoleucine (M00019)
Cysteine biosynthesis, serine => cysteine (M00021)
Shikimate pathway, phosphoenolpyruvate + erythrose-4P => chorismate (M00022)
Histidine biosynthesis, PRPP => histidine (M00026)
Threonine biosynthesis, aspartate => homoserine => threonine (M00018)
Leucine biosynthesis, 2-oxoisovalerate => 2-oxoisocaproate (M00432)
Siroheme biosynthesis, glutamyl-tRNA => siroheme (M00846)
dTDP-L-Rha biosynthesis, Glc-1P => dTDP-L-Rha (M00793)
Deferoxamine biosynthesis, lysine => deferoxamine E/B (M01053)

[Related pathways]
Glycolysis / Gluconeogenesis; Citrate cycle (TCA cycle); Pentose phosphate pathway; Ascorbate and aldarate metabolism; Ubiquinone and other terpenoid-quinone biosynthesis; Arginine biosynthesis; Purine metabolism; Alanine, aspartate and glutamate metabolism; Glycine, serine and threonine metabolism; Monobactam biosynthesis; Cysteine and methionine metabolism; Valine, leucine and isoleucine degradation; Valine, leucine and isoleucine biosynthesis; Lysine biosynthesis; Penicillin and cephalosporin biosynthesis; Carbapenem biosynthesis; Histidine metabolism; Tryptophan metabolism; Phenylalanine, tyrosine and tryptophan biosynthesis; Novobiocin biosynthesis; Cyanoamino acid metabolism; Starch and sucrose metabolism; Streptomycin biosynthesis; Polyketide sugar unit biosynthesis; Acarbose and validamycin biosynthesis; Glycerophospholipid metabolism; alpha-Linolenic acid metabolism; Glyoxylate and dicarboxylate metabolism; Butanoate metabolism; Riboflavin metabolism; Pantothenate and CoA biosynthesis; Porphyrin metabolism; Terpenoid backbone biosynthesis; Biosynthesis of various plant secondary metabolites; Biosynthesis of siderophore group nonribosomal peptides
